filtered-Reactions.tbl (DriesClose/Validation-PaRMMoSaHN): oleate beta-oxidation
Organism: an organism or community that the file does not name
48 reactions and 3 genes.

1. Succinyl-CoA:acetyl-CoA C-acyltransferase, EC 2.3.1.9, 2.3.1.16
   CoA + 3-Oxoadipyl-CoA → Acetyl-CoA + Succinyl-CoA  (cytosol)
   Genes: OCPOBL_18985

2. Acetyl-CoA:acetyl-CoA C-acetyltransferase, EC 2.3.1.16, 2.3.1.9
   2 Acetyl-CoA ⇌ CoA + Acetoacetyl-CoA  (cytosol)
   Genes: OCPOBL_18985

3. (S)-3-Hydroxybutanoyl-CoA:NAD+ oxidoreductase, EC 1.1.1.35
   NAD + (S)-3-Hydroxybutyryl-CoA ⇌ H+ + NADH + Acetoacetyl-CoA  (cytosol)
   Genes: OCPOBL_18975

4. acetyl-CoA:propanoyl-CoA 2-C-acetyltransferase, EC 2.3.1.9, 2.3.1.16
   Acetyl-CoA + Propionyl-CoA ⇌ CoA + 2-Methylacetoacetyl-CoA  (cytosol)
   Genes: OCPOBL_18985

5. butanoyl-CoA:acetyl-CoA C-butanoyltransferase, EC 2.3.1.9, 2.3.1.16
   Acetyl-CoA + Butyryl-CoA ⇌ CoA + 3-Oxohexanoyl-CoA  (cytosol)
   Genes: OCPOBL_18985

6. (S)-Hydroxyhexanoyl-CoA:NAD+ oxidoreductase, EC 1.1.1.35
   NAD + (S)-Hydroxyhexanoyl-CoA ⇌ H+ + NADH + 3-Oxohexanoyl-CoA  (cytosol)
   Genes: OCPOBL_18975

7. Octanoyl-CoA:acetyl-CoA C-acyltransferase, EC 2.3.1.9, 2.3.1.16
   Acetyl-CoA + Octanoyl-CoA ⇌ CoA + 3-Oxodecanoyl-CoA  (cytosol)
   Genes: OCPOBL_18985

8. (S)-Hydroxydecanoyl-CoA:NAD+ oxidoreductase, EC 1.1.1.35
   NAD + (S)-Hydroxydecanoyl-CoA ⇌ H+ + NADH + 3-Oxodecanoyl-CoA  (cytosol)
   Genes: OCPOBL_18975

9. myristoyl-CoA:acetylCoA C-myristoyltransferase, EC 2.3.1.9, 2.3.1.16
   Acetyl-CoA + Myristoyl-CoA ⇌ CoA + 3-Oxopalmitoyl-CoA  (cytosol)
   Genes: OCPOBL_18985

10. (S)-3-Hydroxyhexadecanoyl-CoA:NAD+ oxidoreductase, EC 1.1.1.35
   NAD + (S)-3-Hydroxyhexadecanoyl-CoA ⇌ H+ + NADH + 3-Oxopalmitoyl-CoA  (cytosol)
   Genes: OCPOBL_18975

11. Decanoyl-CoA:acetyl-CoA C-acyltransferase, EC 2.3.1.9, 2.3.1.16
   Acetyl-CoA + Decanoyl-CoA ⇌ CoA + 3-Oxododecanoyl-CoA  (cytosol)
   Genes: OCPOBL_18985

12. (S)-3-Hydroxydodecanoyl-CoA:NAD+ oxidoreductase, EC 1.1.1.35
   NAD + (S)-3-Hydroxydodecanoyl-CoA ⇌ H+ + NADH + 3-Oxododecanoyl-CoA  (cytosol)
   Genes: OCPOBL_18975

13. Hexanoyl-CoA:acetyl-CoA C-acyltransferase, EC 2.3.1.9, 2.3.1.16
   Acetyl-CoA + Hexanoyl-CoA ⇌ CoA + 3-Oxooctanoyl-CoA  (cytosol)
   Genes: OCPOBL_18985

14. (S)-Hydroxyoctanoyl-CoA:NAD+ oxidoreductase, EC 1.1.1.35
   NAD + (S)-Hydroxyoctanoyl-CoA ⇌ H+ + NADH + 3-Oxooctanoyl-CoA  (cytosol)
   Genes: OCPOBL_18975

15. rxn03796, EC 2.3.1.9, 2.3.1.16
   CoA + Benzoyl acetyl-CoA ⇌ H+ + Acetyl-CoA + Benzoyl-CoA  (cytosol)
   Genes: OCPOBL_18985

16. Acyl-CoA:acetyl-CoA C-acyltransferase, EC 2.3.1.9, 2.3.1.16
   Acetyl-CoA + Acyl-CoA ⇌ CoA + 3-Oxoacyl-CoA  (cytosol)
   Genes: OCPOBL_18985

17. (3S)-3-Hydroxyacyl-CoA:NAD+ oxidoreductase, EC 1.1.1.35
   NAD + (S)-3-Hydroxyacyl-CoA ⇌ H+ + NADH + 3-Oxoacyl-CoA  (cytosol)
   Genes: OCPOBL_18975

18. Lauroyl-CoA:acetyl-CoA C-acyltransferase, EC 2.3.1.9, 2.3.1.16
   Acetyl-CoA + Lauroyl-CoA ⇌ CoA + 3-Oxotetradecanoyl-CoA  (cytosol)
   Genes: OCPOBL_18985

19. (S)-3-Hydroxytetradecanoyl-CoA:NAD+ oxidoreductase, EC 1.1.1.35
   H+ + NADH + 3-Oxotetradecanoyl-CoA → NAD + (S)-3-Hydroxytetradecanoyl-CoA  (cytosol)
   Genes: OCPOBL_18975

20. rxn07681, EC 2.3.1.9, 2.3.1.16
   Acetyl-CoA + OPC6-CoA ⇌ CoA + 3-Oxo-OPC8-CoA  (cytosol)
   Genes: OCPOBL_18985

21. rxn07680, EC 1.1.1.35
   NAD + 3-Hydroxy-OPC8-CoA ⇌ H+ + NADH + 3-Oxo-OPC8-CoA  (cytosol)
   Genes: OCPOBL_18975

22. rxn07685, EC 2.3.1.9, 2.3.1.16
   Acetyl-CoA + OPC4-CoA ⇌ CoA + 3-Oxo-OPC6-CoA  (cytosol)
   Genes: OCPOBL_18985

23. rxn07684, EC 1.1.1.35
   NAD + 3-Hydroxy-OPC6-CoA ⇌ H+ + NADH + 3-Oxo-OPC6-CoA  (cytosol)
   Genes: OCPOBL_18975

24. rxn07689, EC 2.3.1.9, 2.3.1.16
   Acetyl-CoA + (+)-7-Isojasmonic acid CoA ⇌ CoA + 3-Oxo-OPC4-CoA  (cytosol)
   Genes: OCPOBL_18985

25. rxn07688, EC 1.1.1.35
   NAD + 3-Hydroxy-OPC4-CoA ⇌ H+ + NADH + 3-Oxo-OPC4-CoA  (cytosol)
   Genes: OCPOBL_18975

26. rxn07727, EC 2.3.1.9, 2.3.1.16
   Acetyl-CoA + (4Z,7Z,10Z,13Z,16Z,19Z)-Docosahexaenoyl-CoA ⇌ CoA + (6Z,9Z,12Z,15Z,18Z,21Z)-3-Oxotetracosahexa-6,9,12,15,18,21-enoyl-CoA  (cytosol)
   Genes: OCPOBL_18985

27. rxn07726, EC 1.1.1.35, 1.1.1.211
   NAD + (6Z,9Z,12Z,15Z,18Z,21Z)-3-Hydroxytetracosahexa-6,9,12,15,18,21- enoyl-CoA ⇌ H+ + NADH + (6Z,9Z,12Z,15Z,18Z,21Z)-3-Oxotetracosahexa-6,9,12,15,18,21-enoyl-CoA  (cytosol)
   Genes: OCPOBL_18975

28. rxn07743, EC 2.3.1.9, 2.3.1.16
   Acetyl-CoA + (4Z,7Z,10Z,13Z,16Z)-Docosapentaenoyl-CoA ⇌ CoA + (6Z,9Z,12Z,15Z,18Z)-3-Oxotetracosapenta-6,9,12,15,18-enoyl-CoA  (cytosol)
   Genes: OCPOBL_18985

29. rxn07742, EC 1.1.1.35, 1.1.1.211
   NAD + (6Z,9Z,12Z,15Z,18Z)-3-Hydroxytetracosapenta-6,9,12,15,18-enoyl-CoA ⇌ H+ + NADH + (6Z,9Z,12Z,15Z,18Z)-3-Oxotetracosapenta-6,9,12,15,18-enoyl-CoA  (cytosol)
   Genes: OCPOBL_18975

30. 7-methyl-3-oxo-6-octenoyl-CoA:acetyl-CoA C-acyltransferase, EC 2.3.1.9, 2.3.1.16
   CoA + 7-Methyl-3-oxo-6-octenoyl-CoA ⇌ Acetyl-CoA + 5-Methylhex-4-enoyl-CoA  (cytosol)
   Genes: OCPOBL_18985

31. 3-methylcrotonyl-CoA:acetyl-CoA C-acyltransferase, EC 2.3.1.9, 2.3.1.16
   CoA + 5-Methyl-3-oxo-4-hexenoyl-CoA ⇌ H+ + Acetyl-CoA + Dimethylacryloyl-CoA  (cytosol)
   Genes: OCPOBL_18985

32. 2-Methylpropanoyl-CoA:oxygen 2,3-oxidoreductase, EC 1.3.8.1
   O2 + 2 Isobutyryl-CoA → 2 H2O + 2 Methacrylyl-CoA  (cytosol)
   Genes: OCPOBL_18970

33. (S)-3-Hydroxybutanoyl-CoA hydro-lyase, EC 4.2.1.150
   (S)-3-Hydroxybutyryl-CoA ⇌ H2O + Crotonyl-CoA  (cytosol)

34. Butanoyl-CoA:oxygen 2-oxidoreductase, EC 1.3.8.1
   Crotonyl-CoA + FADH2 → H+ + FAD + Butyryl-CoA  (cytosol)
   Genes: OCPOBL_18970

35. (3R)-3-Hydroxybutanoyl-CoA hydro-lyase, EC 4.2.1.150
   (R)-3-Hydroxybutanoyl-CoA ⇌ H2O + Crotonyl-CoA  (cytosol)

36. rxn03874, EC 4.2.1.150
   H+ + H2O + Crotonyl-CoA ⇌ 3-Hydroxybutanoyl-CoA  (cytosol)

37. (S)-2-methylbutanoyl-CoA:oxygen 2,3-oxidoreductase, EC 1.3.8.1
   O2 + 2 2-Methylbutyryl-CoA → 2 H2O + 2 Tiglyl-CoA  (cytosol)
   Genes: OCPOBL_18970

38. Hexanoyl-CoA:(acceptor) 2,3-oxidoreductase, EC 1.3.8.1
   H+ + FAD + Hexanoyl-CoA ⇌ FADH2 + (2E)-Hexenoyl-CoA  (cytosol)
   Genes: OCPOBL_18970

39. 3alpha,7alpha,24-trihydroxy-5beta-cholestanoyl-CoA:NAD+ oxidoreductase, EC 1.1.1.35
   NAD + 3alpha,7alpha,24-Trihydroxy-5beta-cholestanoyl-CoA ⇌ H+ + NADH + 3alpha,7alpha-Dihydroxy-5beta-24-oxocholestanoyl-CoA  (cytosol)
   Genes: OCPOBL_18975

40. acetyl-CoA C-acyltransferase, putative / 3-ketoacyl-CoA thiolase, putative, EC 2.3.1.9, 2.3.1.16
   CoA + 3alpha,7alpha-Dihydroxy-5beta-24-oxocholestanoyl-CoA → Propionyl-CoA + Chenodeoxyglycocholoyl-CoA  (cytosol)
   Genes: OCPOBL_18985

41. 3alpha,7alpha,12alpha,24-tetrahydroxy-5beta-cholestanoyl-CoA:NAD+ oxidoreductase, EC 1.1.1.35
   NAD + 3alpha,7alpha,12alpha,24-Tetrahydroxy-5beta-cholestanoyl-CoA ⇌ H+ + NADH + 3alpha,7alpha,12alpha-Trihydroxy-5beta-24-oxocholestanoyl-CoA  (cytosol)
   Genes: OCPOBL_18975

42. 3alpha,7alpha,12alpha,24-tetrahydroxy-5beta-cholestanoyl-CoA:NAD+ oxidoreductase, EC 1.1.1.35
   NAD + (24R,25R)-3alpha,7alpha,12alpha,24-Tetrahydroxy-5beta-cholestan-26- oyl-CoA ⇌ H+ + NADH + 3alpha,7alpha,12alpha-Trihydroxy-5beta-24-oxocholestanoyl-CoA  (cytosol)
   Genes: OCPOBL_18975

43. (3S)-3-Hydroxyacyl-CoA:NAD+ oxidoreductase, EC 1.1.1.35
   NAD + (Hydroxymethylphenyl)succinyl-CoA ⇌ H+ + NADH + Benzoylsuccinyl-CoA  (cytosol)
   Genes: OCPOBL_18975

44. (S)-3-hydroxyacyl-CoA:NAD+ oxidoreductase, EC 1.1.1.35
   H+ + NADH + 3-Oxoadipyl-CoA → NAD + (3S)-3-Hydroxyadipyl-CoA  (cytosol)
   Genes: OCPOBL_18975

45. 3-hydroxy-5-methylhex-4-enoyl-CoA:NAD+ oxidoreductase, EC 1.1.1.35
   NAD + 3-Hydroxy-5-methylhex-4-enoyl-CoA ⇌ H+ + NADH + 5-Methyl-3-oxo-4-hexenoyl-CoA  (cytosol)
   Genes: OCPOBL_18975

46. 3-hydroxyacyl-CoA dehydrogenase (3-oxooctadecanoyl-CoA), EC 1.1.1.35
   NAD + (S)-3-Hydroxyoctadecanoyl-CoA → H+ + NADH + 3-Oxostearoyl-CoA  (cytosol)
   Genes: OCPOBL_18975

47. 3-ketoacyl-CoA thiolase, EC 2.3.1.9, 2.3.1.16
   CoA + 3-Oxostearoyl-CoA → H+ + Acetyl-CoA + Palmitoyl-CoA  (cytosol)
   Genes: OCPOBL_18985

48. 3-Hydroxy-2-methylpropanoate:NAD+ oxidoreductase, EC 1.1.1.35
   NAD + (2R)-3-hydroxy-2-methylpropanoate ⇌ H+ + NADH + (2S)-2-methyl-3-oxopropanoate  (cytosol)
   Genes: OCPOBL_18975

Genes: OCPOBL_18985, OCPOBL_18970, OCPOBL_18975